Phenylalanine, tyrosine and tryptophan biosynthesis - Buchnera aphidicola W106 (Myzus persicae)
KEGG pathway bapw00400
Organism: Buchnera aphidicola W106 (Myzus persicae) (Prokaryotes > Bacteria > Enterobacteria > Buchnera)
The steps and any description are KEGG's general ones. This genome's genes are matched to them by orthology.
Class: Metabolism > Amino acid metabolism

Shikimate pathway, phosphoenolpyruvate + erythrose-4P => chorismate (module M00022, complete in this genome):
1. Phosphoenolpyruvate + D-Erythrose 4-phosphate => 2-Dehydro-3-deoxy-D-arabino-heptonate 7-phosphate. Phosphoenolpyruvate + D-Erythrose 4-phosphate + H2O <=> 2-Dehydro-3-deoxy-D-arabino-heptonate 7-phosphate + Orthophosphate (R01826, EC 2.5.1.54). Catalysed by 3-deoxy-7-phosphoheptulonate synthase: aroh (BUMPW106_CDS00472).
2. 2-Dehydro-3-deoxy-D-arabino-heptonate 7-phosphate => 3-Dehydroquinate. 2-Dehydro-3-deoxy-D-arabino-heptonate 7-phosphate <=> 3-Dehydroquinate + Orthophosphate (R03083, EC 4.2.3.4). Catalysed by 3-dehydroquinate synthase: arob (BUMPW106_CDS00065).
3. 3-Dehydroquinate <=> 3-Dehydroshikimate. 3-Dehydroquinate <=> 3-Dehydroshikimate + H2O (R03084, EC 4.2.1.10). Catalysed by 3-dehydroquinate dehydratase II: arod (BUMPW106_CDS00198).
4. 3-Dehydroshikimate <=> Shikimate. Shikimate + NADP+ <=> 3-Dehydroshikimate + NADPH + H+ (R02413, EC 1.1.1.25). Catalysed by shikimate dehydrogenase: aroe (BUMPW106_CDS00109).
5. Shikimate => Shikimate 3-phosphate. ATP + Shikimate <=> ADP + Shikimate 3-phosphate (R02412, EC 2.7.1.71). Catalysed by shikimate kinase: arok (BUMPW106_CDS00064).
6. Shikimate 3-phosphate <=> 5-O-(1-Carboxyvinyl)-3-phosphoshikimate. Phosphoenolpyruvate + Shikimate 3-phosphate <=> Orthophosphate + 5-O-(1-Carboxyvinyl)-3-phosphoshikimate (R03460, EC 2.5.1.19). Catalysed by 3-phosphoshikimate 1-carboxyvinyltransferase: aroa (BUMPW106_CDS00284).
7. 5-O-(1-Carboxyvinyl)-3-phosphoshikimate => Chorismate. 5-O-(1-Carboxyvinyl)-3-phosphoshikimate <=> Chorismate + Orthophosphate (R01714, EC 4.2.3.5). Catalysed by chorismate synthase: aroc (BUMPW106_CDS00498).

Tryptophan biosynthesis, chorismate => tryptophan (module M00023, partly present):
1. Chorismate => Anthranilate. Reaction R00985 or R00986. No gene is listed for this step.
2. Anthranilate <=> N-(5-Phospho-D-ribosyl)anthranilate. N-(5-Phospho-D-ribosyl)anthranilate + Diphosphate <=> Anthranilate + 5-Phospho-alpha-D-ribose 1-diphosphate (R01073, EC 2.4.2.18). Catalysed by anthranilate phosphoribosyltransferase: trpd (BUMPW106_CDS00317).
3. N-(5-Phospho-D-ribosyl)anthranilate <=> 1-(2-Carboxyphenylamino)-1-deoxy-D-ribulose 5-phosphate (R03509, EC 5.3.1.24). Catalysed by indole-3-glycerol phosphate synthase / phosphoribosylanthranilate isomerase: trpc (BUMPW106_CDS00318).
4. 1-(2-Carboxyphenylamino)-1-deoxy-D-ribulose 5-phosphate <=> Indoleglycerol phosphate. 1-(2-Carboxyphenylamino)-1-deoxy-D-ribulose 5-phosphate <=> Indoleglycerol phosphate + CO2 + H2O (R03508, EC 4.1.1.48). Catalysed by indole-3-glycerol phosphate synthase / phosphoribosylanthranilate isomerase: trpc.
5. Indoleglycerol phosphate <=> L-Tryptophan. L-Serine + Indoleglycerol phosphate <=> L-Tryptophan + D-Glyceraldehyde 3-phosphate + H2O (R02722, EC 4.2.1.20). Catalysed by tryptophan synthase alpha chain: trpa (BUMPW106_CDS00320); tryptophan synthase beta chain: trpb (BUMPW106_CDS00319).

Further reactions:
  Chorismate <=> Prephenate (R01715, EC 5.4.99.5). Catalysed by chorismate mutase / prephenate dehydratase: phea (BUMPW106_CDS00205).
  Prephenate => Phenylpyruvate. Prephenate <=> Phenylpyruvate + H2O + CO2 (R01373, EC 4.2.1.51). Catalysed by chorismate mutase / prephenate dehydratase: phea.
  Phenylpyruvate <=> L-Phenylalanine. L-Phenylalanine + 2-Oxoglutarate <=> Phenylpyruvate + L-Glutamate (R00694, EC 2.6.1.9). Catalysed by histidinol-phosphate aminotransferase: hisc (BUMPW106_CDS00494).
  3-(4-Hydroxyphenyl)pyruvate <=> L-Tyrosine. L-Tyrosine + 2-Oxoglutarate <=> 3-(4-Hydroxyphenyl)pyruvate + L-Glutamate (R00734, EC 2.6.1.9). Catalysed by histidinol-phosphate aminotransferase: hisc.
  L-Arogenate => L-Phenylalanine. L-Arogenate <=> L-Phenylalanine + H2O + CO2 (R00691, EC 4.2.1.51). Catalysed by chorismate mutase / prephenate dehydratase: phea.
  Indoleglycerol phosphate <=> Indole. Indoleglycerol phosphate <=> Indole + D-Glyceraldehyde 3-phosphate (R02340, EC 4.2.1.20). Catalysed by tryptophan synthase alpha chain: trpa; tryptophan synthase beta chain: trpb.
  Indole => L-Tryptophan. L-Serine + Indole <=> L-Tryptophan + H2O (R00674, EC 4.2.1.20). Catalysed by tryptophan synthase alpha chain: trpa; tryptophan synthase beta chain: trpb.

Modules complete in this genome:
  Shikimate pathway, phosphoenolpyruvate + erythrose-4P => chorismate (M00022)
